One subsystem of Carnobacterium_maltaromaticum_S39_bc39_testmultiplegenomes (TheMEMOLab/SalmonMicrobialGenomeAtlas_SMGA), a genome-scale metabolic model of Carnobacterium maltaromaticum: 18 reactions and 7 genes.
The model file names no subsystems; reactions are grouped by the subsystem or pathway that their identifiers have in BiGG, VMH, KEGG or MetaCyc, so a group may be only a fragment of its pathway.

- 2 5-Amino-4-oxopentanoate → 2 H2O + H+ + Porphobilinogen in the cytosol. 5 aminolevulinate hydro lyase adding 5 aminolevulinate and cyclizing porphobilinogen forming (EC 4.2.1.24), encoded by unknown gene.
- H2O + 4 Porphobilinogen → 4 Ammonium + Hydroxymethylbilane in the cytosol. porphobilinogen 4 2 carboxyethyl 3 carboxymethylpyrrol 2 ylmethyltransferase hydrolysing (EC 2.5.1.61, 4.3.1.8), encoded by unknown gene.
- Hydroxymethylbilane → H2O + Uroporphyrinogen III in the cytosol. Hydroxymethylbilane hydro lyasecyclizing (EC 4.2.1.75), encoded by unknown gene.
- 2 S-Adenosyl-L-methionine + Uroporphyrinogen III → H+ + 2 S-Adenosyl-L-homocysteine + Dihydrosirohydrochlorin in the cytosol. S adenosyl L methionine uroporphyrin III C methyltransferase (EC 2.1.1.107), encoded by unknown gene.
- NAD+ + Dihydrosirohydrochlorin → 2 H+ + NADH + Sirohydrochlorin in the cytosol. S Adenosyl L methionine uroporphyrin III C methyltransferase (EC 1.3.1.76), encoded by unknown gene.
- Fe2+ + Sirohydrochlorin → 2 H+ + Siroheme in the cytosol. S Adenosyl L methionine uroporphyrin III C methyltransferase (EC 4.99.1.4), encoded by unknown gene.
- ATP + Cob(I)alamin → Inorganic triphosphate + Adenosylcobalamin in the cytosol. ATP cobIalamin Co beta adenosyltransferase (EC 2.5.1.17), encoded by Carnobacterium_maltaromaticum_S39_bc39__testmultiplegenomes.RAST.CDS.759 or Carnobacterium_maltaromaticum_S39_bc39__testmultiplegenomes.RAST.CDS.773.
- 5-Amino-4-oxopentanoate ⇌ L-Glutamate 1-semialdehyde in the cytosol. S 4 Amino 5 oxopentanoate 4 5 aminomutase (EC 5.4.3.8), encoded by Carnobacterium_maltaromaticum_S39_bc39__testmultiplegenomes.RAST.CDS.2804 or Carnobacterium_maltaromaticum_S39_bc39__testmultiplegenomes.RAST.CDS.3416 or Carnobacterium_maltaromaticum_S39_bc39__testmultiplegenomes.RAST.CDS.2805.
- 3 O2 + 2 Protoporphyrinogen IX → 6 H2O + 2 Protoporphyrin in the cytosol. protoporphyrinogen IX oxygen oxidoreductase (EC 1.3.3.4), encoded by Carnobacterium_maltaromaticum_S39_bc39__testmultiplegenomes.RAST.CDS.3217.
- Fe2+ + Protoporphyrin ⇌ 2 H+ + Protoheme in the cytosol. protoheme ferro lyase protoporphyrin forming (EC 4.99.1.1), encoded by Carnobacterium_maltaromaticum_S39_bc39__testmultiplegenomes.RAST.CDS.1146.
- 3 O2 + Protoporphyrinogen IX ⇌ 3 Hydrogen peroxide + Protoporphyrin in the cytosol. protoporphyrinogen oxidase (EC 1.3.3.4), encoded by Carnobacterium_maltaromaticum_S39_bc39__testmultiplegenomes.RAST.CDS.3217.
- Nicotinate D-ribonucleotide + 5,6-Dimethylbenzimidazole → H+ + Nicotinate + N1-(5-Phospho-alpha-D-ribosyl)-5,6-dimethylbenzimidazole in the cytosol. Nicotinate nucleotide dimethylbenzimidazole phospho D ribosyltransferase (EC 2.4.2.21), encoded by unknown gene.
- H2O + N1-(5-Phospho-alpha-D-ribosyl)-5,6-dimethylbenzimidazole → Phosphate + N1-(alpha-D-ribosyl)-5,6-dimethylbenzimidazole in the cytosol. R04594 (EC 3.1.3.73), encoded by unknown gene.
- N1-(alpha-D-ribosyl)-5,6-dimethylbenzimidazole + Adenosine-GDP-cobinamide → H+ + GMP + Adenosylcobalamin in the cytosol. R05223 (EC 2.7.8.26), encoded by unknown gene.
- ATP + H+ + Cob(I)yrinate a,c diamide → Inorganic triphosphate + Adenosyl cobyrinate diamide in the cytosol. ATP cobIyrinic acid a c diamide Cobeta adenosyltransferase (EC 2.5.1.17), encoded by Carnobacterium_maltaromaticum_S39_bc39__testmultiplegenomes.RAST.CDS.773 or Carnobacterium_maltaromaticum_S39_bc39__testmultiplegenomes.RAST.CDS.759.
- ATP + H+ + Cobinamide → Inorganic triphosphate + Adenosyl cobinamide in the cytosol. ATP cobinamide Cobeta adenosyltransferase (EC 2.5.1.17), encoded by (Carnobacterium_maltaromaticum_S39_bc39__testmultiplegenomes.RAST.CDS.773 or Carnobacterium_maltaromaticum_S39_bc39__testmultiplegenomes.RAST.CDS.759) or (Carnobacterium_maltaromaticum_S39_bc39__testmultiplegenomes.RAST.CDS.759 or Carnobacterium_maltaromaticum_S39_bc39__testmultiplegenomes.RAST.CDS.773).
- ATP + Adenosyl cobinamide → ADP + H+ + Adenosyl cobinamide phosphate in the cytosol. R05221 (EC 2.7.1.156), encoded by unknown gene.
- GTP + Adenosyl cobinamide phosphate → H+ + Diphosphate + Adenosine-GDP-cobinamide in the cytosol. R05222 (EC 2.7.7.62), encoded by unknown gene.

Genes: Carnobacterium_maltaromaticum_S39_bc39__testmultiplegenomes.RAST.CDS.1146, Carnobacterium_maltaromaticum_S39_bc39__testmultiplegenomes.RAST.CDS.759, Carnobacterium_maltaromaticum_S39_bc39__testmultiplegenomes.RAST.CDS.773, Carnobacterium_maltaromaticum_S39_bc39__testmultiplegenomes.RAST.CDS.2804, Carnobacterium_maltaromaticum_S39_bc39__testmultiplegenomes.RAST.CDS.3416, Carnobacterium_maltaromaticum_S39_bc39__testmultiplegenomes.RAST.CDS.2805, Carnobacterium_maltaromaticum_S39_bc39__testmultiplegenomes.RAST.CDS.3217

Subsystem: Porphyrin and chlorophyll metabolism